One subsystem of Gut microbiome atlas model msp_1052, a genome-scale metabolic model of Bacteroidales bacterium 52 46 (metagenomic species pangenome msp_1052): 9 reactions.
The model file names no subsystems; reactions are grouped by the subsystem or pathway that their identifiers have in BiGG, VMH, KEGG or MetaCyc, so a group may be only a fragment of its pathway.

1. UDP-N-acetylmuramoyl-L-alanyl-D-glutamyl-L-lysine:alanyl-D-alanine, EC 6.3.2.10
   ATP + Ala-Ala + UDP-N-acetylmuramoyl-L-alanyl-D-glutamyl-L-lysine -> ADP + Phosphate + H+ + UDP-N-acetylmuramoyl-L-alanyl-D-glutamyl-L-lysyl-D-alanyl-D-alanine  (cytosol)

2. UDP-N-acetylmuramoyl-L-alanyl-D-glutamyl-L-lysine:alanyl-D-alanine, EC 6.3.2.10
   ATP + Ala-Ala + UDP-N-acetylmuramoyl-L-alanyl-gamma-D-glutamyl-L-lysine -> ADP + Phosphate + H+ + UDPMurAc(oyl-L-Ala-D-gamma-Glu-L-Lys-D-Ala-D-Ala)  (cytosol)

3. UDPMurAc(oyl-L-Ala-D-gamma-Glu-L-Lys-D-Ala-D-Ala):undecaprenyl-, EC 2.7.8.13
   Undecaprenylphosphate + UDPMurAc(oyl-L-Ala-D-gamma-Glu-L-Lys-D-Ala-D-Ala) <-> UMP + MurAc(oyl-L-Ala-D-gamma-Glu-L-Lys-D-Ala-D-Ala)-diphospho- undecaprenol  (cytosol)

4. UDPMurAc(oyl-L-Ala-D-gamma-Glu-L-Lys-D-Ala-D-Ala):undecaprenyl-, EC 2.7.8.13
   Undecaprenylphosphate + UDP-N-acetylmuramoyl-L-alanyl-D-glutamyl-6-carboxy-L-lysyl-D-alanyl- D-alanine <-> UMP + Undecaprenyl-diphospho-N-acetylmuramoyl-L-alanyl-D-glutamyl-meso-2-6-diaminopimeloyl-D-alanyl-D-alanine  (cytosol)

5. UDP-N-acetylglucosamine-N-acetylmuramyl-(pentapeptide)pyrophosphoryl-undecaprenol N-acetylglucosamine transferase, EC 2.4.1.227
   UDP-N-acetylglucosamine + Undecaprenyl-diphospho-N-acetylmuramoyl-L-alanyl-D-glutamyl-meso-2-6-diaminopimeloyl-D-alanyl-D-alanine <-> UDP + Undecaprenyl-diphospho-N-acetylmuramoyl--N-acetylglucosamine-L-ala-D-glu-meso-2-6-diaminopimeloyl-D-ala-D-ala  (cytosol)

6. UDP-N-acetylglucosamine-N-acetylmuramyl-(pentapeptide)pyrophosphoryl-undecaprenol N-acetylglucosamine transferase, EC 2.4.1.227
   UDP-N-acetylglucosamine + MurAc(oyl-L-Ala-D-gamma-Glu-L-Lys-D-Ala-D-Ala)-diphospho- undecaprenol <-> UDP + Undecaprenyl-diphospho-N-acetylmuramoyl-(N-acetylglucosamine)-L-alanyl-gamma-D-glutamyl-L-lysyl-D-alanyl-D-alanine  (cytosol)

7. Undecaprenyl-diphospho-N-acetylmuramoyl-(N-acetylglucosamine)-, EC 6.3.1.2
   ATP + NH3 + Undecaprenyl-diphospho-N-acetylmuramoyl-(N-acetylglucosamine)-L-alanyl-gamma-D-glutamyl-L-lysyl-D-alanyl-D-alanine -> ADP + Phosphate + H+ + Undecaprenyl-diphospho-N-acetylmuramoyl-(N-acetylglucosamine)-L-alanyl-D-isoglutaminyl-L-lysyl-D-alanyl-D-alanine  (cytosol)

8. L-alanyl-tRNA:undecaprenyl-diphospho-N-acetylmuramoyl-(N-acetylglucosamine)-L-alanyl-gamma-D-glutamyl-L-lysyl-D-alanyl-D-alanine N6-alanyltransferase, EC 2.3.2.10
   Undecaprenyl-diphospho-N-acetylmuramoyl-(N-acetylglucosamine)-L-alanyl-gamma-D-glutamyl-L-lysyl-D-alanyl-D-alanine + L-Alanyl-tRNA <-> tRNA(Ala) + Undecaprenyl-diphospho-N-acetylmuramoyl-(N-acetylglucosamine)-L-alanyl-gamma-D-glutamyl-L-lysyl-(L-alanyl)-D-alanyl-D-alanine  (cytosol)

9. Undecaprenyl-diphosphate phosphohydrolase, EC 3.6.1.27
   H2O + Bactoprenyl diphosphate -> Phosphate + H+ + Undecaprenylphosphate  (cytosol)

Subsystem: Peptidoglycan biosynthesis